Drug metabolism - cytochrome P450 in Streptobacillus moniliformis
Subsystem of 34105.52 (emmamglass/PATHGENN), a genome-scale metabolic model of Streptobacillus moniliformis. It holds 3 reactions and 1 gene.
The model file names no subsystems; reactions are grouped by the subsystem or pathway that their identifiers have in BiGG, VMH, KEGG or MetaCyc, so a group may be only a fragment of its pathway.
Identifiers like smf:Smon_0562 are KEGG genes, often of other species, which seem to stand in for this genome's matching genes.

1. 2-phenyl-1,3-propanediol monocarbamate:NAD+ oxidoreductase (rxn11834_c), EC 1.1.1.1
   2-Phenyl-1,3-propanediol monocarbamate + NAD <=> 3-Carbamoyl-2-phenylpropionaldehyde + NADH + H+  (cytosol)
   Genes: smf:Smon_0562

2. 4-hydroxy-5-phenyltetrahydro-1,3-oxazin-2-one:NAD+ oxidoreductase (rxn11838_c), EC 1.1.1.1
   4-Hydroxy-5-phenyltetrahydro-1,3-oxazin-2-one + NAD => 5-Phenyl-1,3-oxazinane-2,4-dione + NADH + H+  (cytosol)
   Genes: smf:Smon_0562

3. alcophosphamide:NAD+ oxidoreductase (rxn11809_c), EC 1.1.1.1
   Aldophosphamide + NADH + H+ <=> Alcophosphamide + NAD  (cytosol)
   Genes: smf:Smon_0562